One subsystem of B_producta (DriesClose/Validation-PaRMMoSaHN), a genome-scale metabolic model of an organism or community that the file does not name: 11 reactions and 2 genes.

1. acetyl-CoA:2-oxoglutarate C-acetyltransferase (thioester-hydrolysing, carboxymethyl forming), EC 2.3.3.14, 4.1.3.21
   H+ + CoA + Homocitrate <-> H2O + 2-Oxoglutarate + Acetyl-CoA  (cytosol)

2. Isocitrate:NAD+ oxidoreductase (decarboxylating), EC 1.1.1.87, 1.1.1.286
   NAD + Isocitrate -> CO2 + NADH + 2-Oxoglutarate  (cytosol)
   Genes: OCPOBL_03985

3. (1R,2S)-1-hydroxybutane-1,2,4-tricarboxylate:NAD+ oxidoreductase (decarboxylating), EC 1.1.1.87, 1.1.1.286
   NAD + Homoisocitrate -> CO2 + NADH + 2-Oxoadipate  (cytosol)
   Genes: OCPOBL_03985

4. 2-Hydroxybutane-1,2,4-tricarboxylate hydro-lyase, EC 4.2.1.114
   Homocitrate <-> H2O + cis-Homoaconitate  (cytosol)

5. Homoisocitrate hydro-lyase, EC 4.2.1.36
   Homoisocitrate <-> H2O + cis-Homoaconitate  (cytosol)
   Genes: OCPOBL_09740

6. (R)-(homo)2citrate dehydratase, EC 4.2.1.114
   (R)-(homo)2citrate <-> H2O + cis-(homo)2aconitate  (cytosol)

7. cis-(homo)2aconitate hydrolase, EC 4.2.1.114
   H2O + cis-(homo)2aconitate <-> (-)threo-iso(homo)2citrate  (cytosol)

8. (R)-(homo)3citrate dehydratase, EC 4.2.1.114
   (R)-(homo)3citrate <-> H2O + cis-(homo)3aconitate  (cytosol)

9. cis-(homo)3aconitate hydrolase, EC 4.2.1.114
   H2O + cis-(homo)3aconitate <-> (-)threo-iso(homo)3citrate  (cytosol)

10. Isocitrate:NAD+ oxidoreductase (decarboxylating), EC 1.1.1.87, 1.1.1.286
   NAD + D-threo-Isocitric acid -> CO2 + NADH + 2-Oxoglutarate  (cytosol)
   Genes: OCPOBL_03985

11. Isocitrate:NAD+ oxidoreductase (decarboxylating), EC 1.1.1.87, 1.1.1.286
   NAD + D-erythro-Isocitric acid -> CO2 + NADH + 2-Oxoglutarate  (cytosol)
   Genes: OCPOBL_03985

Genes: OCPOBL_03985, OCPOBL_09740

Subsystem: coenzyme B biosynthesis